# Glycerol Metabolism (SMP0440820)

Organism: Escherichia coli O127:H6 str. E2348/69
Category: Metabolite Pathway / Metabolic

## Description
Glycerol metabolism starts with glycerol is introduced into the cytoplasm through a glycerol channel GlpF Glycerol is then phosphorylated through an ATP mediated glycerol kinase resulting in a Glycerol 3-phosphate. This compound can also be obtained through a glycerophosphodiester reacting with water through a glycerophosphoryl diester phosphodiesterase or it can also be introduced into the cytoplasm through a glycerol-3-phosphate:phosphate antiporter. Glycerol 3-phosphate is then metabolized into a dihydroxyacetone phosphate in both aerobic or anaerobic conditions. In anaerobic conditions the metabolism is done through the reaction of glycerol 3-phosphate with a menaquinone mediated by a glycerol-3-phosphate dehydrogenase protein complex. In aerobic conditions, the metabolism is done through the reaction of glycerol 3-phosphate with ubiquinone mediated by a glycerol-3-phosphate dehydrogenase [NAD(P]+]. Dihydroxyacetone phosphate is then introduced into the fructose metabolism by turning a dihydroxyacetone into an isomer through a triosephosphate isomerase resulting in a D-glyceraldehyde 3-phosphate which in turn reacts with a phosphate through a NAD dependent Glyceraldehyde 3-phosphate dehydrogenase resulting in a glyceric acid 1,3-biphosphate. This compound is desphosphorylated by a phosphoglycerate kinase resulting in a 3-phosphoglyceric acid.This compound in turn can either react with a 2,3-bisphosphoglycerate-independent phosphoglycerate mutase or a 2,3-bisphosphoglycerate-independent phosphoglycerate mutase resulting in a 2-phospho-D-glyceric acid. This compound interacts with an enolase resulting in a phosphoenolpyruvic acid and water. Phosphoenolpyruvic acid can react either through a AMP driven phosphoenoylpyruvate synthase or a ADP driven pyruvate kinase protein complex resulting in a pyruvic acid. Pyruvic acid reacts with CoA through a NAD driven pyruvate dehydrogenase complex resulting in a carbon dioxide and a Acetyl-CoA which gets incorporated into the TCA cycle pathway.

## References
PMID 10986273, PMID 1400248, PMID 8346018, PMID 6327623, PMID 2843822, PMID 7610040, PMID 9278503, PMID 16738553, PMID 2546007, PMID 7665460, PMID 8564363, PMID 8905232, PMID 4942326, PMID 2513001, PMID 16516921, PMID 2674937, PMID 9023191